A KEGG organism pathway
Organism: Idiomarina sp. OT37-5b (Prokaryotes > Bacteria > other Gammaproteobacteria > Idiomarina)
Genes are placed on KEGG's reference pathway by orthology. The organism may not use every step.
Only part of this genome's gene assignments is listed here.

[Reactions]
Succinate + Quinone => Fumarate + Hydroquinone. Quinone + Succinate <=> Hydroquinone + Fumarate (R02164, EC 1.3.5.1). Catalysed by succinate dehydrogenase flavoprotein subunit: C5610_07515; succinate dehydrogenase iron-sulfur subunit: sdhB (C5610_07510); succinate dehydrogenase cytochrome b subunit: sdhC (C5610_07525); succinate dehydrogenase membrane anchor subunit: sdhD (C5610_07520).

[Other genes on the map]
ccoN (C5610_06225): cytochrome-c oxidase, cbb3-type subunit I [K00404; EC 7.1.1.9]
ccoO (C5610_06230): cytochrome c oxidase cbb3-type subunit II [K00405]
ccoP (C5610_06240): cytochrome c oxidase cbb3-type subunit III [K00406]
petA (C5610_01625): ubiquinol-cytochrome c reductase iron-sulfur subunit [K00411; EC 7.1.1.8]
C5610_11330: cytochrome ubiquinol oxidase subunit I [K00425; EC 7.1.1.7]
cydB (C5610_11325): cytochrome d ubiquinol oxidase subunit II [K00426; EC 7.1.1.7]
ppk1 (C5610_02660): polyphosphate kinase 1 [K00937; EC 2.7.4.1]
C5610_11800: inorganic diphosphatase [K01507; EC 3.6.1.1]
C5610_13465: F0F1 ATP synthase subunit B [K02109]
atpA (C5610_13455): F0F1 ATP synthase subunit alpha [K02111; EC 7.1.2.2, 7.2.2.1]
atpD (C5610_13445): F0F1 ATP synthase subunit beta [K02112; EC 7.1.2.2, 7.2.2.1]
atpC (C5610_13440): F-type H+-transporting ATPase subunit epsilon [K02114]
C5610_00930: protoheme IX farnesyltransferase [K02257; EC 2.5.1.141]
C5610_00935: cytochrome B [K02259; EC 1.17.99.9]
ctaD (C5610_00965): cytochrome c oxidase subunit I [K02274; EC 7.1.1.9]
coxB (C5610_00970): cytochrome c oxidase subunit II [K02275; EC 7.1.1.9]
C5610_00955: cytochrome c oxidase subunit 3 [K02276; EC 7.1.1.9]
C5610_08370: FAD-dependent oxidoreductase [K03885; EC 1.6.5.9]

Name of this pathway: Oxidative phosphorylation - Idiomarina sp. OT37-5b
KEGG pathway idt00190
Class: Metabolism > Energy metabolism

[Modules complete in this genome]
Cytochrome c oxidase, cbb3-type (M00156)
Succinate dehydrogenase, prokaryotes (M00149)
Cytochrome bc1 complex respiratory unit (M00151)
Cytochrome c oxidase, prokaryotes (M00155)
F-type ATPase, prokaryotes and chloroplasts (M00157)
